Iron uptake and metabolism in an organism or community that the file does not name
Subsystem of SRR9221975.asm1 (Gibbons-Lab/2021_microbiome_course_data), a genome-scale metabolic model of an organism or community that the file does not name. It holds 6 reactions and 6 genes.
The model file names no subsystems; reactions are grouped by the subsystem or pathway that their identifiers have in BiGG, VMH, KEGG or MetaCyc, so a group may be only a fragment of its pathway.

- ATP [cytosol] + Fe(III)dicitrate [periplasm] + H2O [cytosol] -> ADP [cytosol] + Fe(III)dicitrate [cytosol] + H+ [cytosol] + Phosphate [cytosol]. Iron transport from ferric dicitrate via ABC system  periplasm, encoded by (k79_138_10 and k79_138_11) or (k79_138_11 and k79_138_9) or (k79_152_47 and k79_152_48).
- 2 Citrate + Iron (Fe3+) <-> Fe(III)dicitrate in the cytosol. Ferric dicitrate chelation, spontaneous (no gene).
- Ferrypyoverdine P putida KT2440 specific [extracellular space] + H+ [periplasm] -> Ferrypyoverdine P putida KT2440 specific [periplasm] + H+ [cytosol]. Ferrypioverdine  Pputida specific  Ton dependent transport, no gene assigned.
- 2 Ferrypyoverdine P putida KT2440 specific + Reduced pyrroloquinoline-quinone <-> 2 Fe2+ + 2 H+ + Pyrroloquinoline-quinone + 2 Pyoverdine P putida specific in the periplasm. Ferrypyoverdine  dissociation reduction  Pputida specific, no gene assigned.
- ATP [cytosol] + H2O [cytosol] + Pyoverdine P putida specific [periplasm] -> ADP [cytosol] + H+ [cytosol] + Phosphate [cytosol] + Pyoverdine P putida specific [extracellular space]. Pyoverdine export system, encoded by k79_33_36.
- Iron (Fe3+) + Pyoverdine P putida specific <-> Ferrypyoverdine P putida KT2440 specific in the extracellular space. Ferripyoverdine complex formation  P putida KT2440 specific, spontaneous (no gene).

Genes: k79_138_10, k79_138_11, k79_138_9, k79_152_47, k79_152_48, k79_33_36